A KEGG organism pathway
Organism: Vibrio cyclitrophicus (Prokaryotes > Bacteria > other Gammaproteobacteria > Vibrio) (part 7 of 9)
Genes are placed on KEGG's reference pathway by orthology. The organism may not use every step.

Further reactions:
* Pyruvate <=> L-Cysteine. L-Cysteine + H2O <=> Hydrogen sulfide + Pyruvate + Ammonia (R00782, EC 4.4.1.13). Catalysed by cysteine-S-conjugate beta-lyase: FAZ90_09460; cysteine-S-conjugate beta-lyase: FAZ90_17900.
* L-Cystine <=> Thiocysteine. L-Cystine + H2O <=> Pyruvate + Ammonia + Thiocysteine (R02408, EC 4.4.1.13). Catalysed by cysteine-S-conjugate beta-lyase: FAZ90_09460; cysteine-S-conjugate beta-lyase: FAZ90_17900.
* L-Cysteate <=> 3-Sulfopyruvate. L-Cysteate + 2-Oxoglutarate <=> 3-Sulfopyruvate + L-Glutamate (R02433, EC 2.6.1.1). Catalysed by aspartate aminotransferase: FAZ90_21910.
* D-Alanine <=> D-Alanyl-D-alanine. ATP + 2 D-Alanine <=> ADP + Orthophosphate + D-Alanyl-D-alanine (R01150, EC 6.3.2.4). Catalysed by D-alanine-D-alanine ligase: FAZ90_22055.
* Pyruvate <=> Mercaptopyruvate. Mercaptopyruvate + Thioredoxin <=> Hydrogen sulfide + Pyruvate + Thioredoxin disulfide (R03105, EC 2.8.1.2). Catalysed by thiosulfate/3-mercaptopyruvate sulfurtransferase: FAZ90_20520.
* L-Cysteine <=> D-Cysteine (R00903, EC 5.1.1.10). Catalysed by amino-acid racemase: FAZ90_18840.
* 3-Sulfinylpyruvate <=> 3-Sulfino-L-alanine. 3-Sulfino-L-alanine + 2-Oxoglutarate <=> 3-Sulfinylpyruvate + L-Glutamate (R02619, EC 2.6.1.1). Catalysed by aspartate aminotransferase: FAZ90_21910.
* 3-Sulfino-L-alanine <=> Sulfur dioxide. 3-Sulfino-L-alanine <=> L-Alanine + Sulfur dioxide (R00863, EC 4.1.1.12). Catalysed by aspartate 4-decarboxylase: FAZ90_22230.
* L-Cysteine + [Enzyme]-cysteine <=> [Enzyme]-S-sulfanylcysteine. [Enzyme]-cysteine + L-Cysteine <=> [Enzyme]-S-sulfanylcysteine + L-Alanine (R07460, EC 2.8.1.7). Catalysed by cysteine desulfurase: FAZ90_12010.
* Taurine <=> Sulfoacetaldehyde. Taurine + 2-Oxoglutarate <=> Sulfoacetaldehyde + L-Glutamate (R01684, EC 2.6.1.55). Catalysed by taurine---2-oxoglutarate transaminase: FAZ90_18210.
* Sulfoacetaldehyde <=> 2-Hydroxyethanesulfonate. Sulfoacetaldehyde + NADPH + H+ <=> 2-Hydroxyethanesulfonate + NADP+ (R02600, EC 1.1.1.313). Catalysed by sulfoacetaldehyde reductase: FAZ90_18230.
* Sulfoacetaldehyde <=> Acetyl phosphate. Sulfoacetaldehyde + Orthophosphate <=> Acetyl phosphate + Sulfite (R05651, EC 2.3.3.15). Catalysed by sulfoacetaldehyde acetyltransferase: xsc (FAZ90_19635).
* Taurine <=> Sulfoacetaldehyde. Taurine + H2O + 2 Ferricytochrome c <=> Sulfoacetaldehyde + Ammonia + 2 Ferrocytochrome c + 2 H+ (R01685, EC 1.4.2.-). Catalysed by taurine dehydrogenase small subunit: FAZ90_19645; taurine dehydrogenase large subunit: FAZ90_19650.
* Mercaptopyruvate <=> L-Cysteine. L-Cysteine + 2-Oxoglutarate <=> Mercaptopyruvate + Glutamate (R00896, EC 2.6.1.1). Catalysed by aspartate aminotransferase: FAZ90_21910.
* Methylglyoxal <=> Hydroxyacetone. Methylglyoxal + NADPH + H+ <=> Hydroxyacetone + NADP+ (R02528, EC 1.1.1.-). Catalysed by NADP-dependent alcohol dehydrogenase: FAZ90_20740.
* Phosphoenolpyruvate <=> Pyruvate. Nucleoside triphosphate + Pyruvate <=> NDP + Phosphoenolpyruvate (R02320, EC 2.7.1.40). Catalysed by pyruvate kinase: pyk, pykF.
* Oxaloacetate <=> L-Aspartate. L-Aspartate + H2O + Oxygen <=> Oxaloacetate + Ammonia + Hydrogen peroxide (R00357, EC 1.4.3.16). Catalysed by L-aspartate oxidase: nadB.
* Oxaloacetate <=> Pyruvate. Oxaloacetate + 2 Sodium cation <=> Pyruvate + CO2 + 2 Sodium cation (R12212, EC 7.2.4.2). Catalysed by oxaloacetate decarboxylase (Na+ extruding) subunit alpha: oadA (FAZ90_02680); oxaloacetate decarboxylase (Na+ extruding) subunit gamma: FAZ90_02675; carboxybiotin decarboxylase: FAZ90_02685.
* Glyoxylate <=> Glycolate. Glycolate + NAD+ <=> Glyoxylate + NADH + H+ (R00717, EC 1.1.1.29). Catalysed by glycerate dehydrogenase: FAZ90_13155.
* 2-Oxoglutarate <=> Succinyl-CoA. 2-Oxoglutarate + CoA + NAD+ <=> Succinyl-CoA + CO2 + NADH + H+ (R08549, EC 1.2.1.105). Catalysed by 2-oxoglutarate dehydrogenase E1 component: sucA; dihydrolipoyl dehydrogenase: FAZ90_01225, lpdA; 2-oxoglutarate dehydrogenase E2 component (dihydrolipoamide succinyltransferase): odhB.
* D-Glutamate <=> D-Glutamine. D-Glutamine + H2O <=> D-Glutamate + Ammonia (R01579, EC 3.5.1.2). Catalysed by glutaminase: glsB.
* L-Glutamine <=> D-Glutamine (R00579, EC 5.1.1.10). Catalysed by amino-acid racemase: FAZ90_18840.
* 5'-Methylthioadenosine <=> 5'-S-Methyl-5'-thioinosine. 5'-Methylthioadenosine + H2O <=> 5'-S-Methyl-5'-thioinosine + Ammonia (R09660, EC 3.5.4.31). Catalysed by 5-methylthioadenosine/S-adenosylhomocysteine deaminase: FAZ90_13525, FAZ90_17355.
* 2-Methylprop-2-enoyl-CoA <=> (S)-3-Hydroxyisobutyryl-CoA. 2-Methylprop-2-enoyl-CoA + H2O <=> (S)-3-Hydroxyisobutyryl-CoA (R04224, EC 4.2.1.17). Catalysed by 3-hydroxyacyl-CoA dehydrogenase / enoyl-CoA hydratase / 3-hydroxybutyryl-CoA epimerase: fadJ; 3-hydroxyacyl-CoA dehydrogenase / enoyl-CoA hydratase / 3-hydroxybutyryl-CoA epimerase / enoyl-CoA isomerase: fadB.
* (S)-3-Hydroxyisobutyrate <=> (S)-Methylmalonate semialdehyde. (S)-3-Hydroxyisobutyrate + NAD+ <=> (S)-Methylmalonate semialdehyde + NADH + H+ (R05066, EC 1.1.1.31). Catalysed by 3-hydroxyisobutyrate dehydrogenase: FAZ90_18030.
* D-Phenylalanine <=> Phenylpyruvate. D-Phenylalanine + H2O + Quinone <=> Phenylpyruvate + Ammonia + Hydroquinone (R01374, EC 1.4.5.1). Catalysed by D-amino-acid dehydrogenase: FAZ90_05705.
* Phenylpyruvate <=> 2-Hydroxyphenylacetate. Phenylpyruvate + Oxygen <=> 2-Hydroxyphenylacetate + CO2 (R01372, EC 1.13.11.27). Catalysed by 4-hydroxyphenylpyruvate dioxygenase: hppD.
* L-Phenylalanine <=> N-Acetyl-L-phenylalanine. Acetyl-CoA + L-Phenylalanine <=> CoA + N-Acetyl-L-phenylalanine (R00693, EC 2.3.1.53). Catalysed by L-phenylalanine/L-methionine N-acetyltransferase: FAZ90_08340, FAZ90_15195.
* L-Phenylalanine <=> L-Tyrosine. Tetrahydrobiopterin + L-Phenylalanine + Oxygen <=> Dihydrobiopterin + L-Tyrosine + H2O (R01795, EC 1.14.16.1). Catalysed by phenylalanine-4-hydroxylase: FAZ90_18060.
* Mandelonitrile <=> Prunasin. Prunasin + H2O <=> Mandelonitrile + D-Glucose (R02558, EC 3.2.1.21). Catalysed by beta-glucosidase: FAZ90_17490.
* Prunasin <=> Amygdalin. Prunasin + D-Glucose <=> Amygdalin + H2O (R02985, EC 3.2.1.21). Catalysed by beta-glucosidase: FAZ90_17490.
* Quercetin <=> Isoquercitrin. Isoquercitrin + H2O <=> Quercetin + beta-D-Glucose (R13065, EC 3.2.1.21). Catalysed by beta-glucosidase: FAZ90_17490.
* Itaconate <=> Itaconyl-CoA. ATP + Itaconate + CoA <=> ADP + Orthophosphate + Itaconyl-CoA (R02404, EC 6.2.1.5). Catalysed by succinyl-CoA synthetase alpha subunit: sucD; succinyl-CoA synthetase beta subunit: sucC.
* Glycerone phosphate <=> Methylglyoxal. Glycerone phosphate <=> Methylglyoxal + Orthophosphate (R01016, EC 4.2.3.3). Catalysed by methylglyoxal synthase: FAZ90_15730.
* GTP <=> GMP. GTP + H2O <=> GMP + Diphosphate (R00426, EC 3.6.1.9). Catalysed by nucleoside triphosphate diphosphatase: mazG.
* GTP <=> Guanosine 3'-diphosphate 5'-triphosphate. ATP + GTP <=> AMP + Guanosine 3'-diphosphate 5'-triphosphate (R00429, EC 2.7.6.5). Catalysed by GTP pyrophosphokinase: relA (FAZ90_02405); GTP diphosphokinase / guanosine-3',5'-bis(diphosphate) 3'-diphosphatase: spoT (FAZ90_14380).
* Guanosine 3'-diphosphate 5'-triphosphate <=> Guanosine 3',5'-bis(diphosphate). Guanosine 3'-diphosphate 5'-triphosphate + H2O <=> Guanosine 3',5'-bis(diphosphate) + Orthophosphate (R03409, EC 3.6.1.11, 3.6.1.40). Catalysed by exopolyphosphatase / guanosine-5'-triphosphate,3'-diphosphate pyrophosphatase: gppA (FAZ90_00280), FAZ90_12120.
* Guanosine 3',5'-bis(diphosphate) <=> GDP. Guanosine 3',5'-bis(diphosphate) + H2O <=> GDP + Diphosphate (R00336, EC 3.1.7.2). Catalysed by GTP diphosphokinase / guanosine-3',5'-bis(diphosphate) 3'-diphosphatase: spoT.
* GDP <=> GTP. GTP + Pyruvate <=> GDP + Phosphoenolpyruvate (R00430, EC 2.7.1.40). Catalysed by pyruvate kinase: pyk, pykF.
* GTP <=> 3',5'-Cyclic GMP. GTP <=> 3',5'-Cyclic GMP + Diphosphate (R00434, EC 4.6.1.1). Catalysed by adenylate cyclase, class 1: FAZ90_00390; adenylate cyclase, class 2: cyaB (FAZ90_06680).
* GMP <=> Guanosine. ATP + Guanosine <=> ADP + GMP (R01228, EC 2.7.1.73). Catalysed by inosine kinase: FAZ90_09680, FAZ90_22410.
* Guanine <=> GMP. GMP + Diphosphate <=> Guanine + 5-Phospho-alpha-D-ribose 1-diphosphate (R01229, EC 2.4.2.22, 2.4.2.8). Catalysed by hypoxanthine phosphoribosyltransferase: hpt (FAZ90_02830); xanthine phosphoribosyltransferase: tet(34) (FAZ90_03520).
* Xanthine <=> Xanthosine 5'-phosphate. Xanthosine 5'-phosphate + Diphosphate <=> Xanthine + 5-Phospho-alpha-D-ribose 1-diphosphate (R02142, EC 2.4.2.22, 2.4.2.8). Catalysed by hypoxanthine phosphoribosyltransferase: hpt; xanthine phosphoribosyltransferase: tet(34).
* Xanthosine 5'-phosphate <=> Xanthosine. Xanthosine 5'-phosphate + H2O <=> Xanthosine + Orthophosphate (R02719, EC 3.1.3.5). Catalysed by 5'-nucleotidase: FAZ90_22295; 5'/3'-nucleotidase: surE; 5'-nucleotidase / UDP-sugar diphosphatase: FAZ90_11215, FAZ90_11660.
* Xanthosine <=> Xanthine. Xanthosine + Orthophosphate <=> Xanthine + alpha-D-Ribose 1-phosphate (R02297, EC 2.4.2.1). Catalysed by purine-nucleoside phosphorylase: deoD; purine/pyrimidine-nucleoside phosphorylase: FAZ90_17655.
* dGTP <=> dGMP. dGTP + H2O <=> dGMP + Diphosphate (R01855, EC 3.6.1.-). Catalysed by XTP/dITP diphosphohydrolase: FAZ90_02145.
* dGTP <=> Deoxyguanosine. dGTP + H2O <=> Deoxyguanosine + Triphosphate (R01856, EC 3.1.5.1). Catalysed by dGTPase: FAZ90_10510.
* Deoxyguanosine <=> dGMP. dGMP + H2O <=> Deoxyguanosine + Orthophosphate (R01968, EC 3.1.3.5, 3.1.3.89). Catalysed by 5'-nucleotidase: FAZ90_22295; 5'/3'-nucleotidase: surE; 5'-deoxynucleotidase: FAZ90_10505; 5'-nucleotidase / UDP-sugar diphosphatase: FAZ90_11215, FAZ90_11660.
* Deoxyguanosine <=> Guanine. Deoxyguanosine + Orthophosphate <=> Guanine + 2-Deoxy-D-ribose 1-phosphate (R01969, EC 2.4.2.1). Catalysed by purine-nucleoside phosphorylase: deoD.
* GTP <=> dGTP. GTP + Formate <=> dGTP + CO2 + H2O (R11633, EC 1.1.98.6). Catalysed by ribonucleoside-triphosphate reductase (formate): nrdD (FAZ90_21900).
* Dihydrofolate <=> Folate. Dihydrofolate + NAD+ <=> Folate + NADH + H+ (R02235, EC 1.5.1.3). Catalysed by dihydrofolate reductase: folA.
* Folate <=> Tetrahydrofolate. Tetrahydrofolate + 2 NAD+ <=> Folate + 2 NADH + 2 H+ (R00937, EC 1.5.1.3). Catalysed by dihydrofolate reductase: folA.
* Tetrahydrofolate <=> 10-Formyltetrahydrofolate. 10-Formyltetrahydrofolate + H2O <=> Formate + Tetrahydrofolate (R00944, EC 3.5.1.10). Catalysed by formyltetrahydrofolate deformylase: purU (FAZ90_04440).
* Folinic acid <=> 5,10-Methenyltetrahydrofolate. ATP + Folinic acid + H+ <=> ADP + Orthophosphate + 5,10-Methenyltetrahydrofolate (R02301, EC 6.3.3.2). Catalysed by 5-formyltetrahydrofolate cyclo-ligase: FAZ90_02275.
* Tetrahydrofolate <=> 10-Formyltetrahydrofolate. L-Methionyl-tRNA + 10-Formyltetrahydrofolate <=> Tetrahydrofolate + N-Formylmethionyl-tRNA (R03940, EC 2.1.2.9). Catalysed by methionyl-tRNA formyltransferase: FAZ90_14940.
* Tetrahydrofolate <=> 5,10-Methenyltetrahydrofolate. 5'-Phosphoribosylglycinamide + 5,10-Methenyltetrahydrofolate + H2O <=> 5'-Phosphoribosyl-N-formylglycinamide + Tetrahydrofolate (R04326, EC 2.1.2.2). Catalysed by phosphoribosylglycinamide formyltransferase 1: purN.
* Folate <=> Tetrahydrofolate. Tetrahydrofolate + 2 NADP+ <=> Folate + 2 NADPH + 2 H+ (R00940, EC 1.5.1.3). Catalysed by dihydrofolate reductase: folA.
* Dihydrofolate <=> Folate. Dihydrofolate + NADP+ <=> Folate + NADPH + H+ (R02236, EC 1.5.1.3). Catalysed by dihydrofolate reductase: folA.
* L-Methionine <=> Methanethiol. O-Acetyl-L-homoserine + Methanethiol <=> L-Methionine + Acetate (R00651, EC 2.5.1.49). Catalysed by O-acetylhomoserine (thiol)-lyase: FAZ90_12940.
* Thiosulfate <=> Sulfite. Thiosulfate + Cyanide ion <=> Sulfite + Thiocyanate (R01931, EC 2.8.1.1). Catalysed by thiosulfate/3-mercaptopyruvate sulfurtransferase: FAZ90_20520; thiosulfate sulfurtransferase: glpE (FAZ90_00570); thiosulfate sulfurtransferase: FAZ90_06040.
* P1,P4-Bis(5'-adenosyl)tetraphosphate <=> ADP. P1,P4-Bis(5'-adenosyl)tetraphosphate + H2O <=> 2 ADP (R00125, EC 3.6.1.41). Catalysed by bis(5'-nucleosyl)-tetraphosphatase (symmetrical): FAZ90_13085.
* AMP <=> Adenine. AMP + H2O <=> Adenine + D-Ribose 5-phosphate (R00182, EC 3.2.2.4). Catalysed by pyrimidine/purine-5'-nucleotide nucleosidase: FAZ90_03645.
* Adenosine <=> Adenine. Adenosine + Orthophosphate <=> Adenine + alpha-D-Ribose 1-phosphate (R01561, EC 2.4.2.1). Catalysed by purine-nucleoside phosphorylase: deoD; purine-nucleoside/S-methyl-5'-thioadenosine phosphorylase / adenosine deaminase: pgeF; purine/pyrimidine-nucleoside phosphorylase: FAZ90_17655.
* AMP <=> Adenine. AMP + Diphosphate <=> Adenine + 5-Phospho-alpha-D-ribose 1-diphosphate (R00190, EC 2.4.2.7). Catalysed by adenine phosphoribosyltransferase: FAZ90_04640.
* ATP <=> AMP. ATP + H2O <=> AMP + Diphosphate (R00087, EC 3.6.1.9). Catalysed by nucleoside triphosphate diphosphatase: mazG.
* ATP <=> 3',5'-Cyclic AMP. ATP <=> 3',5'-Cyclic AMP + Diphosphate (R00089, EC 4.6.1.1). Catalysed by adenylate cyclase, class 1: FAZ90_00390; adenylate cyclase, class 2: cyaB.
* 3',5'-Cyclic AMP <=> AMP. 3',5'-Cyclic AMP + H2O <=> AMP (R00191, EC 3.1.4.53). Catalysed by 3',5'-cyclic-AMP phosphodiesterase: cpdA (FAZ90_12810), FAZ90_20900.
* dATP <=> dADP. dATP + Pyruvate <=> dADP + Phosphoenolpyruvate (R01138, EC 2.7.1.40). Catalysed by pyruvate kinase: pyk, pykF.
* dADP <=> dAMP. ATP + dAMP <=> ADP + dADP (R01547, EC 2.7.4.3). Catalysed by adenylate kinase: FAZ90_04245.
* dAMP <=> Deoxyadenosine. dAMP + H2O <=> Deoxyadenosine + Orthophosphate (R02088, EC 3.1.3.5, 3.1.3.89). Catalysed by 5'-nucleotidase: FAZ90_22295; 5'/3'-nucleotidase: surE; 5'-deoxynucleotidase: FAZ90_10505; 5'-nucleotidase / UDP-sugar diphosphatase: FAZ90_11215, FAZ90_11660.
* Deoxyadenosine <=> Deoxyinosine. Deoxyadenosine + H2O <=> Deoxyinosine + Ammonia (R02556, EC 3.5.4.4). Catalysed by adenosine deaminase: FAZ90_18665.
* Deoxyadenosine <=> Adenine. Deoxyadenosine + Orthophosphate <=> Adenine + 2-Deoxy-D-ribose 1-phosphate (R02557, EC 2.4.2.1). Catalysed by purine-nucleoside phosphorylase: deoD.
* ATP <=> dATP. ATP + Formate <=> dATP + CO2 + H2O (R11634, EC 1.1.98.6). Catalysed by ribonucleoside-triphosphate reductase (formate): nrdD.
* Dimethyl sulfide <=> Dimethyl sulfoxide. Dimethyl sulfide + Menaquinone + H2O <=> Dimethyl sulfoxide + Menaquinol (R09501, EC 1.8.5.3). Catalysed by anaerobic dimethyl sulfoxide reductase subunit A: FAZ90_05995; anaerobic dimethyl sulfoxide reductase subunit B: dmsB (FAZ90_05990); anaerobic dimethyl sulfoxide reductase subunit C: FAZ90_05985.
* L-Methionine <=> L-Methionine S-oxide. L-Methionine + Thioredoxin disulfide + H2O <=> L-Methionine S-oxide + Thioredoxin (R02025, EC 1.8.4.14). Catalysed by L-methionine (R)-S-oxide reductase: FAZ90_07140.
* Cob(I)yrinate a,c diamide <=> Adenosyl cobyrinate a,c diamide. Cob(I)yrinate a,c diamide + ATP <=> Adenosyl cobyrinate a,c diamide + Triphosphate (R05220, EC 2.5.1.17). Catalysed by cob(I)alamin adenosyltransferase: cobO.
* 1-(5'-Phosphoribosyl)-5-amino-4-imidazolecarboxamide <=> 5-Amino-4-imidazolecarboxyamide. 1-(5'-Phosphoribosyl)-5-amino-4-imidazolecarboxamide + Diphosphate <=> 5-Amino-4-imidazolecarboxyamide + 5-Phospho-alpha-D-ribose 1-diphosphate (R04378, EC 2.4.2.7). Catalysed by adenine phosphoribosyltransferase: FAZ90_04640.
* IMP <=> Inosine. ATP + Inosine <=> ADP + IMP (R01131, EC 2.7.1.73). Catalysed by inosine kinase: FAZ90_09680, FAZ90_22410.
* Hypoxanthine <=> Adenine. Adenine + H2O <=> Hypoxanthine + Ammonia (R01244, EC 3.5.4.2). Catalysed by adenine deaminase: FAZ90_03490, FAZ90_15190.
* Hypoxanthine <=> Deoxyinosine. Deoxyinosine + Orthophosphate <=> Hypoxanthine + 2-Deoxy-D-ribose 1-phosphate (R02748, EC 2.4.2.1). Catalysed by purine-nucleoside phosphorylase: deoD.
* IMP <=> Hypoxanthine. IMP + Diphosphate <=> Hypoxanthine + 5-Phospho-alpha-D-ribose 1-diphosphate (R01132, EC 2.4.2.8). Catalysed by hypoxanthine phosphoribosyltransferase: hpt.
* IMP <=> GMP. IMP + Ammonia + NADP+ <=> GMP + NADPH + H+ (R01134, EC 1.7.1.7). Catalysed by GMP reductase: FAZ90_20235.
* Dimethylallyl diphosphate <=> tRNA containing 6-isopentenyladenosine. Dimethylallyl diphosphate + tRNA adenine <=> Diphosphate + tRNA containing 6-isopentenyladenosine (R01122, EC 2.5.1.75). Catalysed by tRNA dimethylallyltransferase: miaA (FAZ90_13570).
* 3-Methyl-2-oxobutanoic acid <=> L-Valine. L-Valine + Pyruvate <=> 3-Methyl-2-oxobutanoic acid + L-Alanine (R01215, EC 2.6.1.66). Catalysed by valine--pyruvate aminotransferase: FAZ90_00030; alanine-synthesizing transaminase: FAZ90_10500.
* 2-Oxobutanoate <=> Propanoyl-CoA. 2-Oxobutanoate + CoA <=> Propanoyl-CoA + Formate (R06987, EC 2.3.1.54). Catalysed by formate C-acetyltransferase: pflB.
* D-Fructose <=> D-Fructose 6-phosphate. ATP + D-Fructose <=> ADP + D-Fructose 6-phosphate (R00760, EC 2.7.1.4). Catalysed by fructokinase: FAZ90_17170.
* D-Fructose 1-phosphate <=> Glycerone phosphate. D-Fructose 1-phosphate <=> Glycerone phosphate + D-Glyceraldehyde (R02568, EC 4.1.2.13). Catalysed by fructose-bisphosphate aldolase, class II: fbaA.
* D-Fructose 1-phosphate <=> D-Fructose 1,6-bisphosphate. ATP + D-Fructose 1-phosphate <=> ADP + D-Fructose 1,6-bisphosphate (R13203, EC 2.7.1.56). Catalysed by 1-phosphofructokinase: pfkB (FAZ90_15655).
* D-Fructose <=> D-Fructose 1-phosphate. Protein N(pi)-phospho-L-histidine + D-Fructose <=> Protein histidine + D-Fructose 1-phosphate (R03232, EC 2.7.1.202). Catalysed by fructose PTS system EIIA component: FAZ90_17010; fructose PTS system EIIB component: FAZ90_16980; fructose PTS system EIIBC or EIIC component: fruA (FAZ90_15660).
* alpha-D-Glucose <=> beta-D-Glucose (R01602, EC 5.1.3.3). Catalysed by aldose 1-epimerase: galM, FAZ90_17475.
* alpha-D-Glucose 6-phosphate <=> alpha-D-Glucose. Protein N(pi)-phospho-L-histidine + D-Glucose <=> Protein histidine + alpha-D-Glucose 6-phosphate (R02738, EC 2.7.1.199). Catalysed by sugar PTS system EIIA component: FAZ90_04120; glucose PTS system EIICB or EIICBA component: ptsG (FAZ90_05175).
* CTP <=> CMP. CTP + H2O <=> CMP + Diphosphate (R00515, EC 3.6.1.9, 3.6.1.-). Catalysed by nucleoside triphosphate diphosphatase: mazG; nucleoside triphosphate pyrophosphatase: maf (FAZ90_13200).
* CMP <=> Cytosine. CMP + H2O <=> Cytosine + D-Ribose 5-phosphate (R00510, EC 3.2.2.10). Catalysed by pyrimidine/purine-5'-nucleotide nucleosidase: FAZ90_03645.
* CMP <=> Cytidine. CMP + H2O <=> Cytidine + Orthophosphate (R00511, EC 3.1.3.5, 3.1.3.-). Catalysed by 5'-nucleotidase: FAZ90_22295; 5'/3'-nucleotidase: surE; pyrimidine 5'-nucleotidase: FAZ90_15805; 5'-nucleotidase / UDP-sugar diphosphatase: FAZ90_11215, FAZ90_11660.
* Cytidine <=> Uridine. Cytidine + H2O <=> Uridine + Ammonia (R01878, EC 3.5.4.5). Catalysed by cytidine deaminase: cdd (FAZ90_08505).
* Uracil <=> Cytosine. Cytosine + H2O <=> Uracil + Ammonia (R00974, EC 3.5.4.1). Catalysed by cytosine/creatinine deaminase: codA (FAZ90_16320).
* Cytidine <=> Cytosine. Cytidine + Orthophosphate <=> Cytosine + alpha-D-Ribose 1-phosphate (R02296, EC 2.4.2.2). Catalysed by purine/pyrimidine-nucleoside phosphorylase: FAZ90_17655.
* CMP <=> Cytidine. ATP + Cytidine <=> ADP + CMP (R00513, EC 2.7.1.48). Catalysed by uridine kinase: FAZ90_05070.
* CMP <=> Cytidine. UTP + Cytidine <=> UDP + CMP (R00516). Catalysed by uridine kinase: FAZ90_05070.
* CMP <=> Cytidine. GTP + Cytidine <=> GDP + CMP (R00517, EC 2.7.1.48). Catalysed by uridine kinase: FAZ90_05070.
* CMP <=> Cytidine. dATP + Cytidine <=> dADP + CMP (R01548). Catalysed by uridine kinase: FAZ90_05070.
* CMP <=> Cytidine. dGTP + Cytidine <=> dGDP + CMP (R02091). Catalysed by uridine kinase: FAZ90_05070.
* CMP <=> Cytidine. dCTP + Cytidine <=> dCDP + CMP (R02371). Catalysed by uridine kinase: FAZ90_05070.
* CMP <=> Cytidine. dUTP + Cytidine <=> dUDP + CMP (R02372). Catalysed by uridine kinase: FAZ90_05070.
* CDP <=> CMP. ATP + CMP <=> ADP + CDP (R00512, EC 2.7.4.25). Catalysed by CMP/dCMP kinase: FAZ90_09820.
* dUDP <=> dUMP. ATP + dUMP <=> ADP + dUDP (R02098, EC 2.7.4.9). Catalysed by dTMP kinase: FAZ90_05160.
* dUMP <=> dCMP. dCMP + H2O <=> dUMP + Ammonia (R01663, EC 3.5.4.12). Catalysed by dCMP deaminase: FAZ90_20060.
* dUTP <=> UTP. UTP + Formate <=> dUTP + CO2 + H2O (R11635, EC 1.1.98.6). Catalysed by ribonucleoside-triphosphate reductase (formate): nrdD.
* CTP <=> dCTP. CTP + Formate <=> dCTP + CO2 + H2O (R11636, EC 1.1.98.6). Catalysed by ribonucleoside-triphosphate reductase (formate): nrdD.
* Glutaconyl-1-CoA <=> Crotonoyl-CoA. Glutaconyl-1-CoA <=> Crotonoyl-CoA + CO2 (R03028, EC 1.3.8.6, 7.2.4.5). Catalysed by carboxybiotin decarboxylase: FAZ90_02685.
* L-Serine <=> D-Serine (R00589, EC 5.1.1.10). Catalysed by amino-acid racemase: FAZ90_18840.
* D-Serine <=> Pyruvate. D-Serine <=> Pyruvate + Ammonia (R00221, EC 4.3.1.18). Catalysed by D-serine dehydratase: FAZ90_22550.
* L-Serine <=> Dehydroalanine. L-Serine <=> Dehydroalanine + H2O (R00590, EC 4.3.1.17). Catalysed by L-serine dehydratase: FAZ90_08945, FAZ90_10195, FAZ90_15950.
* L-Serine <=> 5,10-Methylenetetrahydromethanopterin. L-Serine + 5,6,7,8-Tetrahydromethanopterin <=> 5,10-Methylenetetrahydromethanopterin + Glycine + H2O (R09099, EC 2.1.2.1). Catalysed by glycine hydroxymethyltransferase: FAZ90_03725, FAZ90_22460.
* Chitin <=> N-Acetyl-D-glucosamine. Chitin + H2O <=> N-Acetyl-D-glucosamine + Chitin (R01206, EC 3.2.1.14). Catalysed by chitinase: FAZ90_08210, FAZ90_17665.
* Chitin <=> Chitobiose. Chitin + H2O <=> Chitobiose + Chitin (R02334, EC 3.2.1.14). Catalysed by chitinase: FAZ90_08210, FAZ90_17665.
* Chitobiose <=> N-Acetyl-D-glucosamine. Chitobiose + H2O <=> 2 N-Acetyl-D-glucosamine (R00022, EC 3.2.1.52). Catalysed by beta-N-acetylhexosaminidase: nagZ (FAZ90_12285); hexosaminidase: FAZ90_02950, FAZ90_11180.
* Chitobiose <=> N-Acetyl-alpha-D-glucosamine 1-phosphate. Chitobiose + Orthophosphate <=> N-Acetyl-D-glucosamine + N-Acetyl-alpha-D-glucosamine 1-phosphate (R09942, EC 2.4.1.280). Catalysed by N,N'-diacetylchitobiose phosphorylase: FAZ90_02945.
* Uroporphyrinogen I <=> Coproporphyrinogen I. Uroporphyrinogen I <=> Coproporphyrinogen I + 4 CO2 (R04972, EC 4.1.1.37). Catalysed by uroporphyrinogen decarboxylase: hemE.
* Heme <=> Heme O. Heme + H2O + trans,trans-Farnesyl diphosphate <=> Heme O + Diphosphate (R07411, EC 2.5.1.141). Catalysed by heme o synthase: cyoE (FAZ90_10035), FAZ90_16110.
* Heme O <=> Heme A. Heme O + H2O + 2 Acceptor <=> Heme A + 2 Reduced acceptor (R07412, EC 1.17.99.9). Catalysed by heme a synthase: FAZ90_16115.
* Hydroxyproline <=> L-1-Pyrroline-3-hydroxy-5-carboxylate. Hydroxyproline + NAD+ <=> L-1-Pyrroline-3-hydroxy-5-carboxylate + NADH + H+ (R03291, EC 1.5.1.2). Catalysed by pyrroline-5-carboxylate reductase: FAZ90_02165.
* Hydroxyproline <=> L-1-Pyrroline-3-hydroxy-5-carboxylate. Hydroxyproline + NADP+ <=> L-1-Pyrroline-3-hydroxy-5-carboxylate + NADPH + H+ (R03293, EC 1.5.1.2). Catalysed by pyrroline-5-carboxylate reductase: FAZ90_02165.
* alpha-D-Ribose 1-phosphate <=> D-Ribose 5-phosphate (R01057, EC 5.4.2.2, 5.4.2.7). Catalysed by phosphoglucomutase: pgm; phosphopentomutase: FAZ90_03215.
* UMP <=> UTP. UTP + H2O <=> UMP + Diphosphate (R00662, EC 3.6.1.9, 3.6.1.-). Catalysed by nucleoside triphosphate diphosphatase: mazG; nucleoside triphosphate pyrophosphatase: maf; UTP pyrophosphatase: FAZ90_08305.
* UMP <=> Uridine. UMP + H2O <=> Uridine + Orthophosphate (R00963, EC 3.1.3.5, 3.1.3.-). Catalysed by 5'-nucleotidase: FAZ90_22295; 5'/3'-nucleotidase: surE; pyrimidine 5'-nucleotidase: FAZ90_15805; 5'-nucleotidase / UDP-sugar diphosphatase: FAZ90_11215, FAZ90_11660.
* UMP <=> Uracil. UMP + Diphosphate <=> Uracil + 5-Phospho-alpha-D-ribose 1-diphosphate (R00966, EC 2.4.2.9). Catalysed by uracil phosphoribosyltransferase: FAZ90_04000.
* UMP <=> Uridine. UTP + Uridine <=> UDP + UMP (R00967). Catalysed by uridine kinase: FAZ90_05070.
* UMP <=> Uridine. GTP + Uridine <=> GDP + UMP (R00968, EC 2.7.1.48). Catalysed by uridine kinase: FAZ90_05070.
* UMP <=> Uridine. ITP + Uridine <=> IDP + UMP (R00970). Catalysed by uridine kinase: FAZ90_05070.
* UMP <=> Uridine. dGTP + Uridine <=> dGDP + UMP (R01880). Catalysed by uridine kinase: FAZ90_05070.
* UMP <=> Uridine. dTTP + Uridine <=> dTDP + UMP (R02097). Catalysed by uridine kinase: FAZ90_05070.
* UMP <=> Uridine. dCTP + Uridine <=> dCDP + UMP (R02327). Catalysed by uridine kinase: FAZ90_05070.
* UMP <=> Uridine. dUTP + Uridine <=> dUDP + UMP (R02332). Catalysed by uridine kinase: FAZ90_05070.
* UMP <=> Uracil. UMP + H2O <=> Uracil + D-Ribose 5-phosphate (R12955, EC 3.2.2.10). Catalysed by pyrimidine/purine-5'-nucleotide nucleosidase: FAZ90_03645.
* Riboflavin <=> FMN. FMN + H2O <=> Riboflavin + Orthophosphate (R00548, EC 3.1.3.102). Catalysed by FMN hydrolase / 5-amino-6-(5-phospho-D-ribitylamino)uracil phosphatase: yigB.
* Thiamin diphosphate <=> Thiamin monophosphate. Thiamin diphosphate + H2O <=> Thiamin monophosphate + Orthophosphate (R00615, EC 3.6.1.-). Catalysed by ribosome biogenesis GTPase / thiamine phosphate phosphatase: rsgA.
* Thiamin diphosphate <=> Thiamin triphosphate. Thiamin diphosphate + ADP <=> Thiamin triphosphate + AMP (R11319, EC 2.7.4.3). Catalysed by adenylate kinase: FAZ90_04245.
* Inositol 1-phosphate <=> myo-Inositol. Inositol 1-phosphate + H2O <=> myo-Inositol + Orthophosphate (R01185, EC 3.1.3.25). Catalysed by myo-inositol-1(or 4)-monophosphatase: suhB.
* Menaquinone <=> Menaquinol. Menaquinone + H+ + NADH <=> Menaquinol + NAD+ (R02964, EC 1.6.5.2). Catalysed by NAD(P)H dehydrogenase (quinone): wrbA (FAZ90_04020).
* 2-Polyprenyl-6-methoxyphenol <=> 2-Polyprenyl-6-methoxy-1,4-benzoquinone. 2-Polyprenyl-6-methoxyphenol + Oxygen <=> 2-Polyprenyl-6-methoxy-1,4-benzoquinone + H2O (R08773, EC 1.14.13.-). Catalysed by 2-octaprenyl-6-methoxyphenol hydroxylase: ubiH.
* 2-Polyprenyl-6-methoxy-1,4-benzoquinone <=> 2-Polyprenyl-3-methyl-6-methoxy-1,4-benzoquinone. 2-Polyprenyl-6-methoxy-1,4-benzoquinone + S-Adenosyl-L-methionine <=> 2-Polyprenyl-3-methyl-6-methoxy-1,4-benzoquinone + S-Adenosyl-L-homocysteine (R08774). Catalysed by demethylmenaquinone methyltransferase / 2-methoxy-6-polyprenyl-1,4-benzoquinol methylase: ubiE.
* 2-Polyprenyl-3-methyl-6-methoxy-1,4-benzoquinone <=> 2-Polyprenyl-3-methyl-5-hydroxy-6-methoxy-1,4-benzoquinone. 2-Polyprenyl-3-methyl-6-methoxy-1,4-benzoquinone + Reduced acceptor + Oxygen <=> 2-Polyprenyl-3-methyl-5-hydroxy-6-methoxy-1,4-benzoquinone + Acceptor + H2O (R08775, EC 1.14.13.-). Catalysed by 3-demethoxyubiquinol 3-hydroxylase: FAZ90_11375.
* Links Ubiquinol and Ubiquinone. 2 Ubiquinol + Oxygen + 4 H+ <=> 2 Ubiquinone + 2 H2O + 4 H+ (R11325, EC 7.1.1.7). Catalysed by cytochrome bd ubiquinol oxidase subunit I: cydA (FAZ90_05540); cytochrome bd ubiquinol oxidase subunit II: cydB (FAZ90_05545).

This pathway is Metabolic pathways - Vibrio cyclitrophicus.
KEGG pathway vcc01100
